De Novo Triacylglycerol Biosynthesis TG(20:3(8Z,11Z,14Z)/20:3(8Z,11Z,14Z)/22:5(4Z,7Z,10Z,13Z,16Z)) (SMP0035128, PW036030)

Organism: Homo sapiens
Category: Metabolic

Description
A triglyceride (TG, triacylglycerol, TAG, or triacylglyceride) is an ester derived from glycerol and three fatty acids. Triglycerides are the main constituents of body fat in humans and other animals, as well as vegetable fat. They are also present in the blood to enable the bidirectional transference of adipose fat and blood glucose from the liver, and are a major component of human skin oils. (Wikipedia) De novo biosynthesis of triglycerides is also known as the phosphatidic acid pathway, and it is mainly associated with the liver and adipose tissue. All membrane-localized enzymes are coloured dark green in the image. First, dihydroxyacetone phosphate (or glycerone phosphate) from glycolysis is used by the cytosolic enzyme glycerol-3-phosphate dehydrogenase [NAD(+)] to synthesize sn-glycerol 3-phosphate. Second, the mitochondrial outer membrane enzyme glycerol-3-phosphate acyltransferase esterifies an acyl-group to the sn-1 position of sn-glycerol 3-phosphate to form 1-acyl-sn-glycerol 3-phosphate (lysophosphatidic acid or LPA). The next three steps are localized to the endoplasmic reticulum membrane. The enzyme 1-acyl-sn-glycerol-3-phosphate acyltransferase converts LPA into phosphatidic acid (1,2-diacyl-sn-glycerol 3-phosphate) by esterifying an acyl-group to the sn-2 position of the glycerol backbone. Next, magnesium-dependent phosphatidate phosphatase catalyzes the conversion of phosphatidic acid into diacylglycerol. Last, the enzyme diacylglycerol O-acyltransferase synthesizes triacylglycerol from diacylglycerol and a fatty acyl-CoA.

Proteins
Glycerol-3-phosphate acyltransferase 1, mitochondrial (GPAM, Q9HCL2); Glycerol-3-phosphate dehydrogenase [NAD(+)], cytoplasmic (GPD1, P21695); 1-acyl-sn-glycerol-3-phosphate acyltransferase alpha (AGPAT1, Q99943); Diacylglycerol O-acyltransferase 1 (DGAT1, O75907); Phosphatidate phosphatase LPIN1 (LPIN1, Q14693)

Metabolites
Coenzyme A; DG(20:3(8Z,11Z,14Z)/20:3(8Z,11Z,14Z)/0:0); Dihomo-gamma-Linolenoyl-CoA; Dihydroxyacetone phosphate; Glycerol 3-phosphate; Hydrogen Ion; LPA(20:3(8Z,11Z,14Z)/0:0); NAD; NADH; Osbondoyl-CoA; PA(20:3(8Z,11Z,14Z)/20:3(8Z,11Z,14Z)); Phosphate; TG(20:3(8Z,11Z,14Z)/20:3(8Z,11Z,14Z)/22:5(4Z,7Z,10Z,13Z,16Z)); Water

Reactions and transport
1. NADH + Dihydroxyacetone phosphate + Hydrogen Ion => NAD + Glycerol 3-phosphate; catalysed by Glycerol-3-phosphate dehydrogenase [NAD(+)], cytoplasmic (GPD1)
2. Dihomo-gamma-Linolenoyl-CoA + Glycerol 3-phosphate => Coenzyme A + LPA(20:3(8Z,11Z,14Z)/0:0); catalysed by Glycerol-3-phosphate acyltransferase 1, mitochondrial (GPAM)
3. Dihomo-gamma-Linolenoyl-CoA + LPA(20:3(8Z,11Z,14Z)/0:0) => Coenzyme A + PA(20:3(8Z,11Z,14Z)/20:3(8Z,11Z,14Z)); catalysed by 1-acyl-sn-glycerol-3-phosphate acyltransferase alpha (AGPAT1)
4. Water + PA(20:3(8Z,11Z,14Z)/20:3(8Z,11Z,14Z)) => DG(20:3(8Z,11Z,14Z)/20:3(8Z,11Z,14Z)/0:0) + Phosphate; catalysed by Phosphatidate phosphatase LPIN1 (LPIN1)
5. Osbondoyl-CoA + DG(20:3(8Z,11Z,14Z)/20:3(8Z,11Z,14Z)/0:0) => Coenzyme A + TG(20:3(8Z,11Z,14Z)/20:3(8Z,11Z,14Z)/22:5(4Z,7Z,10Z,13Z,16Z)); catalysed by Diacylglycerol O-acyltransferase 1 (DGAT1)

Linked pathways
Glycolysis via Dihydroxyacetone phosphate

References
PMID 18238778, PMID 21873652, PMID 16214399, PMID 8944226, PMID 24549054, PMID 7772607, PMID 14702039, PMID 17974005